A KEGG organism pathway
Organism: Azospirillum brasilense Az39 (Prokaryotes > Bacteria > Alphaproteobacteria > Azospirillum) (part 6 of 10)
The steps and any description are KEGG's general ones. This genome's genes are matched to them by orthology.

Reaction sequence 84 (genes listed for only part of it)
Step 2: 6-Hydroxynicotinate <=> 2,5-Dihydroxypyridine. Reaction R08764. No gene is listed for this step.
Step 3: 2,5-Dihydroxypyridine <=> N-Formylmaleamic acid. 2,5-Dihydroxypyridine + Oxygen <=> N-Formylmaleamic acid (R09125, EC 1.13.11.9). Catalysed by 2,5-dihydroxypyridine 5,6-dioxygenase: ABAZ39_30180.
Step 4: N-Formylmaleamic acid <=> Maleamate. N-Formylmaleamic acid + H2O <=> Maleamate + Formate (R09126, EC 3.5.1.106). Catalysed by N-formylmaleamate deformylase: ABAZ39_30185.
Step 5: Maleamate <=> Maleic acid. Maleic acid + Ammonia <=> Maleamate + H2O (R03540, EC 3.5.1.107). Catalysed by maleamate amidohydrolase: ABAZ39_26740, ABAZ39_26770, ABAZ39_30175.
Step 6: Maleic acid <=> Fumarate (R01087, EC 5.2.1.1). Catalysed by maleate isomerase: ABAZ39_23985, ABAZ39_30190.

Reaction sequence 85 (genes listed for only part of it)
Step 1: L-Glutamate <=> 4-Aminobutanoate. Reaction R00261. No gene is listed for this step.
Step 2: 4-Aminobutanoate <=> Succinate semialdehyde. 4-Aminobutanoate + 2-Oxoglutarate <=> Succinate semialdehyde + L-Glutamate (R01648, EC 2.6.1.19). Catalysed by 4-aminobutyrate aminotransferase / (S)-3-amino-2-methylpropionate transaminase / 5-aminovalerate transaminase: ABAZ39_20455. Alternatively: 4-Aminobutanoate + Pyruvate <=> Succinate semialdehyde + L-Alanine (R10178, EC 2.6.1.96). Catalysed by 4-aminobutyrate---pyruvate transaminase: ABAZ39_01730.
Step 3: Succinate semialdehyde <=> Succinate. Succinate semialdehyde + NAD+ + H2O <=> Succinate + NADH + H+ (R00713, EC 1.2.1.16). Catalysed by succinate-semialdehyde dehydrogenase / glutarate-semialdehyde dehydrogenase: gabD. Alternatively: Succinate semialdehyde + NADP+ + H2O <=> Succinate + NADPH + H+ (R00714, EC 1.2.1.16, 1.2.1.79). Catalysed by succinate-semialdehyde dehydrogenase / glutarate-semialdehyde dehydrogenase: gabD.

Reaction sequence 86 (genes listed for only part of it)
Step 1: Uracil <=> 5,6-Dihydrouracil. Reaction R00978 or R00977. No gene is listed for this step.
Step 2: 5,6-Dihydrouracil <=> 3-Ureidopropionate. 5,6-Dihydrouracil + H2O <=> 3-Ureidopropionate (R02269, EC 3.5.2.2). Catalysed by dihydropyrimidinase: ABAZ39_23980, ABAZ39_29840.
Step 3: 3-Ureidopropionate <=> beta-Alanine. 3-Ureidopropionate + H2O <=> beta-Alanine + CO2 + Ammonia (R00905, EC 3.5.1.6). Catalysed by beta-ureidopropionase / N-carbamoyl-L-amino-acid hydrolase: ABAZ39_23735, ABAZ39_25570.
Step 4: New starting compound: Thymine <=> (R)-5,6-Dihydrothymine. Reaction R01415 or R11026. No gene is listed for this step.
Step 5: (R)-5,6-Dihydrothymine <=> (R)-3-Ureidoisobutyrate. (R)-5,6-Dihydrothymine + H2O <=> (R)-3-Ureidoisobutyrate (R03055, EC 3.5.2.2). Catalysed by dihydropyrimidinase: ABAZ39_23980, ABAZ39_29840.
Step 6: (R)-3-Ureidoisobutyrate <=> (R)-3-Amino-2-methylpropanoate. (R)-3-Ureidoisobutyrate + H2O <=> (R)-3-Amino-2-methylpropanoate + CO2 + Ammonia (R04666, EC 3.5.1.6). Catalysed by beta-ureidopropionase / N-carbamoyl-L-amino-acid hydrolase: ABAZ39_23735, ABAZ39_25570.

Reaction sequence 87
Step 1: Sulfate <=> Adenylyl sulfate. ATP + Sulfate <=> Diphosphate + Adenylyl sulfate (R00529, EC 2.7.7.4). Catalysed by bifunctional enzyme CysN/CysC: ABAZ39_06030, ABAZ39_33425; sulfate adenylyltransferase subunit 2: ABAZ39_06025, ABAZ39_33430.
Step 2: Adenylyl sulfate <=> 3'-Phosphoadenylyl sulfate. ATP + Adenylyl sulfate <=> ADP + 3'-Phosphoadenylyl sulfate (R00509, EC 2.7.1.25). Catalysed by bifunctional enzyme CysN/CysC: ABAZ39_06030, ABAZ39_33425.
Step 3: 3'-Phosphoadenylyl sulfate <=> Sulfite. Thioredoxin + 3'-Phosphoadenylyl sulfate <=> Thioredoxin disulfide + Sulfite + Adenosine 3',5'-bisphosphate (R02021, EC 1.8.4.8). Catalysed by phosphoadenosine phosphosulfate reductase: ABAZ39_06020.
Step 4: Sulfite <=> Hydrogen sulfide. Hydrogen sulfide + 3 NADP+ + 3 H2O <=> Sulfite + 3 NADPH + 3 H+ (R00858, EC 1.8.1.2). Catalysed by sulfite reductase (NADPH) hemoprotein beta-component: ABAZ39_06000.

Reaction sequence 88 (genes listed for only part of it)
Step 1: Nitrate <=> Nitrite. Reaction R00798 (ABAZ39_15845, ABAZ39_23620, ABAZ39_32515, ABAZ39_23615, ABAZ39_32510), as in step 1 of reaction sequence 47.
- Alternative to step 1: Nitrate <=> Nitrite. 2 Ferrocytochrome + Nitrate <=> 2 Ferricytochrome + Nitrite + H2O (R03071, EC 1.9.6.1). Catalysed by nitrate reductase (cytochrome): ABAZ39_23620, ABAZ39_32515.
Step 2: Nitrite <=> Nitric oxide. Reaction R00783 or R00785. No gene is listed for this step.
Step 3: Nitric oxide <=> Nitrous oxide. 2 Nitric oxide + 2 Ferrocytochrome c + 2 H+ <=> Nitrous oxide + 2 Ferricytochrome c + H2O (R00294, EC 1.7.2.5). Catalysed by nitric oxide reductase subunit C: ABAZ39_27105; nitric oxide reductase subunit B: ABAZ39_27110.
Step 4: Nitrous oxide <=> Nitrogen. Nitrogen + 2 Ferricytochrome c + H2O <=> Nitrous oxide + 2 Ferrocytochrome c + 2 H+ (R02804, EC 1.7.2.4). Catalysed by nitrous-oxide reductase: ABAZ39_27750.

Reaction sequence 89 (genes listed for only part of it)
Step 1: Xanthine <=> Urate. Reaction R02103 (ABAZ39_19105, ABAZ39_21025, ABAZ39_27660, ABAZ39_19100, ABAZ39_21020, ABAZ39_27655, ABAZ39_07475, ABAZ39_07470, ABAZ39_19095, ABAZ39_21015, ABAZ39_27650), as in step 7 of reaction sequence 22.
Step 2: Urate <=> 5-Hydroxyisourate. Urate + NADH + H+ + Oxygen <=> 5-Hydroxyisourate + NAD+ + H2O (R09514, EC 1.14.13.113). Catalysed by FAD-dependent urate hydroxylase: ABAZ39_29505.
Step 3: 5-Hydroxyisourate <=> 5-Hydroxy-2-oxo-4-ureido-2,5-dihydro-1H-imidazole-5-carboxylate. 5-Hydroxyisourate + H2O <=> 5-Hydroxy-2-oxo-4-ureido-2,5-dihydro-1H-imidazole-5-carboxylate (R06601, EC 3.5.2.17). Catalysed by 5-hydroxyisourate hydrolase: ABAZ39_15765, ABAZ39_23925.
Step 4: 5-Hydroxy-2-oxo-4-ureido-2,5-dihydro-1H-imidazole-5-carboxylate <=> (S)-Allantoin. Reaction R06604. No gene is listed for this step.
Step 5: (S)-Allantoin <=> Allantoate. (S)-Allantoin + H2O <=> Allantoate (R02425, EC 3.5.2.5). Catalysed by allantoinase: ABAZ39_12420.
Step 6: Allantoate <=> Urea. Reaction R02422. No gene is listed for this step.

Reaction sequence 90 (genes listed for only part of it)
Step 1: Betaine <=> N,N-Dimethylglycine. Reaction R13016. No gene is listed for this step.
Step 2: N,N-Dimethylglycine <=> Sarcosine. Reaction R01564 or R01565 or R13028. No gene is listed for this step.
Step 3: Sarcosine <=> Glycine. Sarcosine + H2O + Oxygen <=> Glycine + Formaldehyde + Hydrogen peroxide (R00610, EC 1.5.3.1). Catalysed by sarcosine oxidase, subunit alpha: ABAZ39_29485; sarcosine oxidase, subunit beta: ABAZ39_29475; sarcosine oxidase, subunit delta: ABAZ39_29480; sarcosine oxidase, subunit gamma: ABAZ39_29490. Alternatively: Sarcosine + Tetrahydrofolate + Oxygen <=> Glycine + 5,10-Methylenetetrahydrofolate + Hydrogen peroxide (R12967, EC 1.5.3.24). Catalysed by sarcosine oxidase, subunit alpha: ABAZ39_29485; sarcosine oxidase, subunit beta: ABAZ39_29475; sarcosine oxidase, subunit delta: ABAZ39_29480; sarcosine oxidase, subunit gamma: ABAZ39_29490.
Step 4: Glycine <=> L-Serine. Reaction R00945 (glyA), as in step 1 of reaction sequence 78.
Step 5: L-Serine <=> Pyruvate. L-Serine <=> Pyruvate + Ammonia (R00220, EC 4.3.1.19). Catalysed by threonine dehydratase: ABAZ39_04030, ABAZ39_08770, ABAZ39_22640, ABAZ39_31355.

Reaction sequence 91
Step 1: L-Ornithine <=> L-Glutamate 5-semialdehyde. L-Ornithine + 2-Oxoglutarate <=> L-Glutamate 5-semialdehyde + L-Glutamate (R00667, EC 2.6.1.13). Catalysed by ornithine--oxo-acid transaminase: rocD (ABAZ39_20495).
Step 2: L-Glutamate 5-semialdehyde <=> (S)-1-Pyrroline-5-carboxylate. L-Glutamate 5-semialdehyde <=> (S)-1-Pyrroline-5-carboxylate + H2O (R03314). Non-enzymatic.
Step 3: (S)-1-Pyrroline-5-carboxylate <=> L-Proline. L-Proline + NAD+ <=> (S)-1-Pyrroline-5-carboxylate + NADH + H+ (R01248, EC 1.5.1.2). Catalysed by pyrroline-5-carboxylate reductase: ABAZ39_09300, ABAZ39_26990. Alternatively: Reaction R01251 (ABAZ39_09300, ABAZ39_26990), as in step 4 of reaction sequence 44.
Step 4: L-Proline <=> (S)-1-Pyrroline-5-carboxylate. Reaction R01253 (putA), as in step 1 of reaction sequence 57.

Reaction sequence 92 (genes listed for only part of it)
Step 1: D-Glyceraldehyde 3-phosphate <=> (5-Formylfuran-3-yl)methyl phosphate. (5-Formylfuran-3-yl)methyl phosphate + Orthophosphate + 2 H2O <=> 2 D-Glyceraldehyde 3-phosphate (R10935, EC 4.2.3.153). Catalysed by (5-formylfuran-3-yl)methyl phosphate synthase: ABAZ39_25395.
Step 2: (5-Formylfuran-3-yl)methyl phosphate <=> [5-(Aminomethyl)furan-3-yl]methyl phosphate. Reaction R11038. No gene is listed for this step.
Step 3: [5-(Aminomethyl)furan-3-yl]methyl phosphate <=> [5-(Aminomethyl)furan-3-yl]methyl diphosphate. [5-(Aminomethyl)furan-3-yl]methyl phosphate + ATP <=> [5-(Aminomethyl)furan-3-yl]methyl diphosphate + ADP (R11039, EC 2.7.4.31). Catalysed by 5-(aminomethyl)-3-furanmethanol phosphate kinase: ABAZ39_25380.
Step 4: New starting compound: L-Tyrosine <=> Tyramine. Reaction R00736. No gene is listed for this step.
Step 5: Tyramine <=> gamma-Glutamyltyramine. ATP + Tyramine + L-Glutamate <=> ADP + Orthophosphate + gamma-Glutamyltyramine (R10902, EC 6.3.4.24). Catalysed by tyramine---L-glutamate ligase: ABAZ39_25495.
Step 6: [5-(Aminomethyl)furan-3-yl]methyl diphosphate + gamma-Glutamyltyramine <=> (4-{4-[2-(gamma-L-Glutamylamino)ethyl]phenoxymethyl}furan-2-yl)methanamine. [5-(Aminomethyl)furan-3-yl]methyl diphosphate + gamma-Glutamyltyramine <=> (4-{4-[2-(gamma-L-Glutamylamino)ethyl]phenoxymethyl}furan-2-yl)methanamine + Diphosphate (R11040, EC 2.5.1.131). Catalysed by (4-(4-[2-(gamma-L-glutamylamino)ethyl]phenoxymethyl)furan-2-yl)methanamine synthase: ABAZ39_25500.

Reaction sequence 93 (genes listed for only part of it)
Step 1: L-Arginine <=> Agmatine. Reaction R00566. No gene is listed for this step.
Step 2: Agmatine <=> Putrescine. Agmatine + H2O <=> Putrescine + Urea (R01157, EC 3.5.3.11). Catalysed by agmatinase: ABAZ39_10885, ABAZ39_25565.
Step 3: New starting compound: S-Adenosyl-L-methionine <=> S-Adenosylmethioninamine. S-Adenosyl-L-methionine + H+ <=> S-Adenosylmethioninamine + CO2 (R00178, EC 4.1.1.50). Catalysed by S-adenosylmethionine decarboxylase: ABAZ39_13855.
Step 4: S-Adenosylmethioninamine + Putrescine <=> Spermidine. S-Adenosylmethioninamine + Putrescine <=> 5'-Methylthioadenosine + Spermidine (R01920, EC 2.5.1.16). Catalysed by spermidine synthase: ABAZ39_13850.

Reaction sequence 94 (genes listed for only part of it)
Step 1: D-Ribulose 5-phosphate <=> D-Arabinose 5-phosphate. D-Arabinose 5-phosphate <=> D-Ribulose 5-phosphate (R01530, EC 5.3.1.13). Catalysed by arabinose-5-phosphate isomerase: ABAZ39_15545.
Step 2: D-Arabinose 5-phosphate <=> 3-Deoxy-D-manno-octulosonate 8-phosphate. 3-Deoxy-D-manno-octulosonate 8-phosphate + Orthophosphate <=> Phosphoenolpyruvate + D-Arabinose 5-phosphate + H2O (R03254, EC 2.5.1.55). Catalysed by 2-dehydro-3-deoxyphosphooctonate aldolase (KDO 8-P synthase): ABAZ39_08040.
Step 3: 3-Deoxy-D-manno-octulosonate 8-phosphate <=> 3-Deoxy-D-manno-octulosonate. Reaction R03350. No gene is listed for this step.
Step 4: 3-Deoxy-D-manno-octulosonate <=> CMP-3-deoxy-D-manno-octulosonate. CTP + 3-Deoxy-D-manno-octulosonate <=> Diphosphate + CMP-3-deoxy-D-manno-octulosonate (R03351, EC 2.7.7.38). Catalysed by 3-deoxy-manno-octulosonate cytidylyltransferase (CMP-KDO synthetase): ABAZ39_01965.

Reaction sequence 95 (genes listed for only part of it)
Step 1: Tetrahydrofolate <=> 5,10-Methylenetetrahydrofolate. Reaction R00945 (glyA), as in step 1 of reaction sequence 78.
Step 2: 5,10-Methylenetetrahydrofolate <=> 5,10-Methenyltetrahydrofolate. 5,10-Methylenetetrahydrofolate + NADP+ <=> 5,10-Methenyltetrahydrofolate + NADPH (R01220, EC 1.5.1.5). Catalysed by methylenetetrahydrofolate dehydrogenase (NADP+) / methenyltetrahydrofolate cyclohydrolase: ABAZ39_00610.
Step 3: 5,10-Methenyltetrahydrofolate <=> 10-Formyltetrahydrofolate. 5,10-Methenyltetrahydrofolate + H2O <=> 10-Formyltetrahydrofolate + H+ (R01655, EC 3.5.4.9). Catalysed by methylenetetrahydrofolate dehydrogenase (NADP+) / methenyltetrahydrofolate cyclohydrolase: ABAZ39_00610.
Step 4: 10-Formyltetrahydrofolate <=> Tetrahydrofolate. Reaction R00943. No gene is listed for this step.

Reaction sequence 96 (genes listed for only part of it)
Step 1: Pyruvate <=> (R)-2-Methylmalate. Reaction R07399. No gene is listed for this step.
Step 2: (R)-2-Methylmalate <=> 2-Methylmaleate. (R)-2-Methylmalate <=> 2-Methylmaleate + H2O (R03896, EC 4.2.1.35). Catalysed by 3-isopropylmalate/(R)-2-methylmalate dehydratase large subunit: ABAZ39_01640, ABAZ39_16525, ABAZ39_28845; 3-isopropylmalate/(R)-2-methylmalate dehydratase small subunit: ABAZ39_12365, ABAZ39_16530, ABAZ39_28840.
Step 3: 2-Methylmaleate <=> D-erythro-3-Methylmalate. 2-Methylmaleate + H2O <=> D-erythro-3-Methylmalate (R03898, EC 4.2.1.35). Catalysed by 3-isopropylmalate/(R)-2-methylmalate dehydratase large subunit: ABAZ39_01640, ABAZ39_16525, ABAZ39_28845; 3-isopropylmalate/(R)-2-methylmalate dehydratase small subunit: ABAZ39_12365, ABAZ39_16530, ABAZ39_28840.
Step 4: D-erythro-3-Methylmalate <=> 2-Oxobutanoate. 2-Oxobutanoate + CO2 + NADH + H+ <=> D-erythro-3-Methylmalate + NAD+ (R00994, EC 1.1.1.85). Catalysed by 3-isopropylmalate dehydrogenase: ABAZ39_12360.

Reaction sequence 97 (genes listed for only part of it)
Step 1: 5-(2-Hydroxyethyl)-4-methylthiazole <=> 4-Methyl-5-(2-phosphooxyethyl)thiazole. Reaction R04448. No gene is listed for this step.
Step 2: New starting compound: 4-Amino-5-hydroxymethyl-2-methylpyrimidine <=> 4-Amino-2-methyl-5-(phosphooxymethyl)pyrimidine. ATP + 4-Amino-5-hydroxymethyl-2-methylpyrimidine <=> ADP + 4-Amino-2-methyl-5-(phosphooxymethyl)pyrimidine (R03471, EC 2.7.1.49). Catalysed by hydroxymethylpyrimidine/phosphomethylpyrimidine kinase: ABAZ39_08515.
Step 3: 4-Amino-2-methyl-5-(phosphooxymethyl)pyrimidine <=> 4-Amino-5-hydroxymethyl-2-methylpyrimidine diphosphate. Reaction R04509 (ABAZ39_08515), as in step 7 of reaction sequence 81.
Step 4: 4-Amino-5-hydroxymethyl-2-methylpyrimidine diphosphate + 4-Methyl-5-(2-phosphooxyethyl)thiazole <=> Thiamin monophosphate. 4-Amino-5-hydroxymethyl-2-methylpyrimidine diphosphate + 4-Methyl-5-(2-phosphooxyethyl)thiazole <=> Diphosphate + Thiamin monophosphate (R03223, EC 2.5.1.3). Catalysed by thiamine-phosphate pyrophosphorylase: ABAZ39_04700, ABAZ39_07550.

Reaction sequence 98 (genes listed for only part of it)
Step 1: Sedoheptulose 7-phosphate <=> D-glycero-alpha-D-manno-Heptose 7-phosphate (R09769, EC 5.3.1.28). Catalysed by D-sedoheptulose 7-phosphate isomerase: ABAZ39_33380.
Step 2: D-glycero-alpha-D-manno-Heptose 7-phosphate <=> D-glycero-alpha-D-manno-Heptose 1,7-bisphosphate. D-glycero-alpha-D-manno-Heptose 7-phosphate + ATP <=> D-glycero-alpha-D-manno-Heptose 1,7-bisphosphate + ADP (R09770, EC 2.7.1.168). Catalysed by D-glycero-alpha-D-manno-heptose-7-phosphate kinase: ABAZ39_33030.
Step 3: D-glycero-alpha-D-manno-Heptose 1,7-bisphosphate <=> D-glycero-alpha-D-manno-Heptose 1-phosphate. D-glycero-alpha-D-manno-Heptose 1,7-bisphosphate + H2O <=> D-glycero-alpha-D-manno-Heptose 1-phosphate + Orthophosphate (R09771, EC 3.1.3.83). Catalysed by D-glycero-D-manno-heptose 1,7-bisphosphate phosphatase: ABAZ39_33140.
Step 4: D-glycero-alpha-D-manno-Heptose 1-phosphate <=> GDP-D-glycero-alpha-D-manno-heptose. Reaction R09772. No gene is listed for this step.

Reaction sequence 99 (genes listed for only part of it)
Step 1: 1,6-Anhydro-N-acetyl-beta-muramate <=> N-Acetylmuramic acid 6-phosphate. ATP + 1,6-Anhydro-N-acetyl-beta-muramate + H2O <=> ADP + N-Acetylmuramic acid 6-phosphate (R12755, EC 2.7.1.170). Catalysed by anhydro-N-acetylmuramic acid kinase: ABAZ39_09775.
Step 2: N-Acetylmuramic acid 6-phosphate <=> N-Acetylmuramate. Reaction R11785. No gene is listed for this step.
Step 3: N-Acetylmuramate <=> N-Acetylmuramic acid alpha-1-phosphate. N-Acetylmuramate + ATP <=> N-Acetylmuramic acid alpha-1-phosphate + ADP (R11024, EC 2.7.1.221). Catalysed by N-acetylmuramate 1-kinase: ABAZ39_00685.
Step 4: N-Acetylmuramic acid alpha-1-phosphate <=> UDP-N-acetylmuramate. N-Acetylmuramic acid alpha-1-phosphate + UTP <=> UDP-N-acetylmuramate + Diphosphate (R11025, EC 2.7.7.99). Catalysed by N-acetyl-alpha-D-muramate 1-phosphate uridylyltransferase: ABAZ39_00680.

Reaction sequence 100 (genes listed for only part of it)
Step 1: Dimethylallyl diphosphate + Isopentenyl diphosphate <=> Geranyl diphosphate. Dimethylallyl diphosphate + Isopentenyl diphosphate <=> Diphosphate + Geranyl diphosphate (R01658, EC 2.5.1.1). Catalysed by farnesyl diphosphate synthase: ABAZ39_18670.
Step 2: Geranyl diphosphate + Isopentenyl diphosphate <=> trans,trans-Farnesyl diphosphate. Geranyl diphosphate + Isopentenyl diphosphate <=> Diphosphate + trans,trans-Farnesyl diphosphate (R02003, EC 2.5.1.10). Catalysed by farnesyl diphosphate synthase: ABAZ39_18670.
Step 3: trans,trans-Farnesyl diphosphate + Isopentenyl diphosphate <=> Geranylgeranyl diphosphate. Reaction R02061. No gene is listed for this step.

Reaction sequence 101 (genes listed for only part of it)
Step 1: L-Methionine <=> S-Adenosyl-L-methionine. Orthophosphate + Diphosphate + S-Adenosyl-L-methionine <=> ATP + L-Methionine + H2O (R00177, EC 2.5.1.6). Catalysed by S-adenosylmethionine synthetase: ABAZ39_14420.
Step 2: S-Adenosyl-L-methionine <=> S-Adenosyl-L-homocysteine. Reaction R04858. No gene is listed for this step.
Step 3: S-Adenosyl-L-homocysteine <=> L-Homocysteine. S-Adenosyl-L-homocysteine + H2O <=> Adenosine + L-Homocysteine (R00192, EC 3.13.2.1). Catalysed by adenosylhomocysteinase: ABAZ39_15355.
Step 4: L-Serine + L-Homocysteine <=> L-Cystathionine. Reaction R01290. No gene is listed for this step.

Reaction sequence 102 (genes listed for only part of it)
Step 1: Chorismate <=> Prephenate (R01715, EC 5.4.99.5). Catalysed by chorismate mutase / prephenate dehydratase: ABAZ39_19145.
Step 2: Prephenate <=> L-Arogenate. Reaction R01731. No gene is listed for this step.
Step 3: L-Arogenate <=> L-Tyrosine. L-Arogenate + NAD+ <=> L-Tyrosine + CO2 + NADH + H+ (R00732, EC 1.3.1.43). Catalysed by cyclohexadieny/prephenate dehydrogenase: ABAZ39_19135.

Reaction sequence 103
Step 1: Starch <=> D-Glucose 1-phosphate. Starch + Orthophosphate <=> Amylose + D-Glucose 1-phosphate (R02111, EC 2.4.1.1). Catalysed by glycogen phosphorylase: ABAZ39_11700, ABAZ39_17185; 4-alpha-glucanotransferase: ABAZ39_05215, ABAZ39_19815.
Step 2: D-Glucose 1-phosphate <=> D-Glucose 6-phosphate (R08639, EC 5.4.2.2). Catalysed by phosphoglucomutase: ABAZ39_00825.

Reaction sequence 104 (genes listed for only part of it)
Step 1: UDP-N-acetyl-alpha-D-glucosamine <=> UDP-N-acetyl-2-amino-2-deoxy-D-glucuronate. UDP-N-acetyl-alpha-D-glucosamine + 2 NAD+ + H2O <=> UDP-N-acetyl-2-amino-2-deoxy-D-glucuronate + 2 NADH + 2 H+ (R00421, EC 1.1.1.136). Catalysed by UDP-N-acetyl-D-glucosamine/UDP-N-acetyl-D-galactosamine dehydrogenase: ABAZ39_33345; UDP-N-acetyl-D-glucosamine dehydrogenase: ABAZ39_27035.
Step 2: UDP-N-acetyl-2-amino-2-deoxy-D-glucuronate <=> UDP-N-acetyl-D-galactosaminuronic acid. Reaction R08706. No gene is listed for this step.
Step 3: From the substrate of step 1: UDP-N-acetyl-alpha-D-glucosamine <=> UDP-N-acetyl-D-galactosamine. Reaction R00418. No gene is listed for this step.
Step 4: UDP-N-acetyl-D-galactosamine <=> UDP-N-acetyl-D-galactosaminuronic acid. UDP-N-acetyl-D-galactosamine + 2 NAD+ + H2O <=> UDP-N-acetyl-D-galactosaminuronic acid + 2 NADH + 2 H+ (R06894, EC 1.1.1.-). Catalysed by UDP-N-acetyl-D-glucosamine/UDP-N-acetyl-D-galactosamine dehydrogenase: ABAZ39_33345.

Reaction sequence 105 (genes listed for only part of it)
Step 1: S,S-Dimethyl-beta-propiothetin <=> 3-(Methylthio)propanoate. Reaction R10333. No gene is listed for this step.
Step 2: 3-(Methylthio)propanoate <=> 3-(Methylthio)propanoyl-CoA. ATP + 3-(Methylthio)propanoate + CoA <=> AMP + Diphosphate + 3-(Methylthio)propanoyl-CoA (R10820, EC 6.2.1.44). Catalysed by 3-(methylthio)propionyl---CoA ligase: ABAZ39_05135, ABAZ39_09290, ABAZ39_31060.
Step 3: 3-(Methylthio)propanoyl-CoA <=> 3-(Methylthio)acryloyl-CoA. 3-(Methylthio)propanoyl-CoA + Acceptor <=> 3-(Methylthio)acryloyl-CoA + Reduced acceptor (R11130, EC 1.3.99.41). Catalysed by 3-(methylsulfanyl)propanoyl-CoA dehydrogenase: ABAZ39_09825, ABAZ39_22200.
Step 4: 3-(Methylthio)acryloyl-CoA <=> Methanethiol + Acetaldehyde. Reaction R10936. No gene is listed for this step.

Further reactions
- (25R)-3alpha,7alpha,12alpha-Trihydroxy-5beta-cholestan-26-oyl-CoA <=> (25S)-3alpha,7alpha,12alpha-Trihydroxy-5beta-cholestan-26-oyl-CoA (R08734, EC 5.1.99.4). Catalysed by alpha-methylacyl-CoA racemase: ABAZ39_10410.
- (25R)-3alpha,7alpha-Dihydroxy-5beta-cholestanoyl-CoA <=> (25S)-3alpha,7alpha-Dihydroxy-5beta-cholestanoyl-CoA (R08739, EC 5.1.99.4). Catalysed by alpha-methylacyl-CoA racemase: ABAZ39_10410.
- 2-Hydroxymuconate <=> gamma-Oxalocrotonate (R03966, EC 5.3.2.6). Catalysed by 4-oxalocrotonate tautomerase: ABAZ39_21635.
- 2-Hydroxy-2,4-pentadienoate <=> 4-Hydroxy-2-oxopentanoate. 2-Hydroxy-2,4-pentadienoate + H2O <=> 4-Hydroxy-2-oxopentanoate (R02601, EC 4.2.1.80). Catalysed by 2-keto-4-pentenoate hydratase: ABAZ39_19275.
- Acetaldehyde <=> Acetyl-CoA. Acetaldehyde + CoA + NAD+ <=> Acetyl-CoA + NADH + H+ (R00228, EC 1.2.1.10). Catalysed by acetaldehyde dehydrogenase / alcohol dehydrogenase: ABAZ39_32640.
- 2-Hydroxy-5-methyl-cis,cis-muconate <=> 2-Oxo-5-methyl-cis-muconate (R05389, EC 5.3.2.6). Catalysed by 4-oxalocrotonate tautomerase: ABAZ39_21635.
- 3-Oxo-OPC8-CoA <=> OPC6-CoA. OPC6-CoA + Acetyl-CoA <=> CoA + 3-Oxo-OPC8-CoA (R07891, EC 2.3.1.16). Catalysed by acetyl-CoA acyltransferase: ABAZ39_22210.
- 3-Oxo-OPC6-CoA <=> OPC4-CoA. OPC4-CoA + Acetyl-CoA <=> CoA + 3-Oxo-OPC6-CoA (R07895, EC 2.3.1.16). Catalysed by acetyl-CoA acyltransferase: ABAZ39_22210.
- 3-Oxo-OPC4-CoA <=> (+)-7-Isojasmonic acid CoA. (+)-7-Isojasmonic acid CoA + Acetyl-CoA <=> CoA + 3-Oxo-OPC4-CoA (R07899, EC 2.3.1.16). Catalysed by acetyl-CoA acyltransferase: ABAZ39_22210.
- 2-Oxoglutarate + Acetyl-CoA <=> (R)-2-Hydroxybutane-1,2,4-tricarboxylate. Acetyl-CoA + H2O + 2-Oxoglutarate <=> (R)-2-Hydroxybutane-1,2,4-tricarboxylate + CoA (R00271, EC 2.3.3.14). Catalysed by homocitrate synthase NifV: ABAZ39_10085.
- 2-Oxoglutarate <=> L-Glutamate. L-Glutamate + NADP+ + H2O <=> 2-Oxoglutarate + Ammonia + NADPH + H+ (R00248, EC 1.4.1.13, 1.4.1.4). Catalysed by glutamate dehydrogenase (NADP+): ABAZ39_24965; glutamate synthase (NADPH) large chain: ABAZ39_15580; glutamate synthase (NADPH) small chain: ABAZ39_15575.
- 5'-Methylthioadenosine <=> 5-Methylthio-D-ribose. 5'-Methylthioadenosine + H2O <=> Adenine + 5-Methylthio-D-ribose (R01401, EC 3.2.2.9). Catalysed by adenosylhomocysteine nucleosidase: ABAZ39_20210.
- 5'-Methylthioadenosine <=> S-Methyl-5-thio-D-ribose 1-phosphate. 5'-Methylthioadenosine + Orthophosphate <=> Adenine + S-Methyl-5-thio-D-ribose 1-phosphate (R01402, EC 2.4.2.28). Catalysed by 5'-methylthioadenosine phosphorylase: ABAZ39_05815; purine-nucleoside/S-methyl-5'-thioadenosine phosphorylase / adenosine deaminase: ABAZ39_31545.
- 1,2-Dihydroxy-5-(methylthio)pent-1-en-3-one <=> 4-Methylthio-2-oxobutanoic acid. 1,2-Dihydroxy-5-(methylthio)pent-1-en-3-one + Oxygen <=> 4-Methylthio-2-oxobutanoic acid + Formate (R07364, EC 1.13.11.54). Catalysed by 1,2-dihydroxy-3-keto-5-methylthiopentene dioxygenase: ABAZ39_06095.
- 15-cis-Phytoene <=> all-trans-Phytofluene. 15-cis-Phytoene + Acceptor <=> all-trans-Phytofluene + Reduced acceptor (R09692, EC 1.3.99.28, 1.3.99.29, 1.3.99.31). Catalysed by phytoene desaturase: ABAZ39_01050.
- all-trans-Phytofluene <=> all-trans-zeta-Carotene. all-trans-Phytofluene + Acceptor <=> all-trans-zeta-Carotene + Reduced acceptor (R04787, EC 1.3.99.28, 1.3.99.29, 1.3.99.31). Catalysed by phytoene desaturase: ABAZ39_01050.
- all-trans-zeta-Carotene <=> all-trans-Neurosporene. all-trans-zeta-Carotene + Reduced acceptor + Oxygen <=> all-trans-Neurosporene + 2 H2O + Acceptor (R04798, EC 1.3.99.26, 1.3.99.28, 1.3.99.31). Catalysed by phytoene desaturase: ABAZ39_01050.
- all-trans-Neurosporene <=> Lycopene. all-trans-Neurosporene + Reduced acceptor + Oxygen <=> Lycopene + Acceptor + 2 H2O (R04800, EC 1.3.99.26, 1.3.99.31). Catalysed by phytoene desaturase: ABAZ39_01050.
- trans-Anhydromevalonate 5-phosphate <=> Isopentenyl phosphate. trans-Anhydromevalonate 5-phosphate <=> Isopentenyl phosphate + CO2 (R12895, EC 4.1.1.126). Catalysed by flavin prenyltransferase: ABAZ39_09345.
- Chorismate <=> Isochorismate (R01717, EC 5.4.4.2). Catalysed by isochorismate synthase: ABAZ39_25725.
- Delta1-Piperideine-2-carboxylate <=> L-Pipecolate. L-Pipecolate + NADP+ <=> Delta1-Piperideine-2-carboxylate + NADPH + H+ (R02203, EC 1.5.1.21). Catalysed by delta1-piperideine-2-carboxylate reductase: ABAZ39_32100.
- L-2-Aminoadipate 6-semialdehyde <=> L-2-Aminoadipate (R13037). Catalysed by L-aminoadipate-semialdehyde dehydrogenase: ABAZ39_32800.
- 2-Phosphoglycolate <=> Glycolate. 2-Phosphoglycolate + H2O <=> Glycolate + Orthophosphate (R01334, EC 3.1.3.18). Catalysed by phosphoglycolate phosphatase: ABAZ39_05560, ABAZ39_08640, ABAZ39_17480, ABAZ39_32665.
- Glycolate + Oxygen <=> Glyoxylate + Hydrogen peroxide (R00475, EC 1.1.3.15). Catalysed by glycolate dehydrogenase FAD-linked subunit: ABAZ39_09855; glycolate dehydrogenase FAD-binding subunit: ABAZ39_09850; glycolate dehydrogenase iron-sulfur subunit: ABAZ39_09845.
- Hydroxypyruvate <=> D-Glycerate. D-Glycerate + NADP+ <=> Hydroxypyruvate + NADPH + H+ (R01392, EC 1.1.1.79, 1.1.1.81). Catalysed by glyoxylate/hydroxypyruvate reductase: ABAZ39_01900.
- D-Ribulose 1-phosphate <=> Glycerone phosphate. D-Ribulose 1-phosphate <=> Glycerone phosphate + Glycolaldehyde (R12696, EC 4.1.2.17). Catalysed by L-fuculose-phosphate aldolase: ABAZ39_10295.
- Demethylmenaquinol <=> Menaquinol. Demethylmenaquinol + S-Adenosyl-L-methionine <=> Menaquinol + S-Adenosyl-L-homocysteine (R09736, EC 2.1.1.163). Catalysed by demethylmenaquinone methyltransferase / 2-methoxy-6-polyprenyl-1,4-benzoquinol methylase: ubiE.
- beta-D-Glucuronoside <=> D-Glucuronate. H2O + beta-D-Glucuronoside <=> D-Glucuronate + Alcohol (R01478, EC 3.2.1.31). Catalysed by beta-glucuronidase: ABAZ39_28260.
- D-Xylulose <=> D-Xylulose 5-phosphate. ATP + D-Xylulose <=> ADP + D-Xylulose 5-phosphate (R01639, EC 2.7.1.17). Catalysed by xylulokinase: ABAZ39_29800.
- trans-Cinnamate <=> cis-3-(3-Carboxyethenyl)-3,5-cyclohexadiene-1,2-diol. trans-Cinnamate + Oxygen + NADH + H+ <=> cis-3-(3-Carboxyethenyl)-3,5-cyclohexadiene-1,2-diol + NAD+ (R06783, EC 1.14.12.19). Catalysed by 3-phenylpropionate/trans-cinnamate dioxygenase ferredoxin reductase component: ABAZ39_27955.
- (GlcA)2 (GlcNAc)1 (S)1 <=> (GlcA)1 (GlcNAc)1 (S)1. G13040 + H2O <=> G09660 + D-Glucuronate (R07818, EC 3.2.1.31). Catalysed by beta-glucuronidase: ABAZ39_28260.
- 5-Carboxy-2-pentenoyl-CoA <=> (3S)-3-Hydroxyadipyl-CoA. 5-Carboxy-2-pentenoyl-CoA + H2O <=> (3S)-3-Hydroxyadipyl-CoA (R06942, EC 4.2.1.17). Catalysed by enoyl-CoA hydratase: ABAZ39_14585.
- (3S)-3-Hydroxyadipyl-CoA <=> 3-Oxoadipyl-CoA. (3S)-3-Hydroxyadipyl-CoA + NAD+ <=> 3-Oxoadipyl-CoA + NADH + H+ (R06941, EC 1.1.1.157). Catalysed by 3-hydroxybutyryl-CoA dehydrogenase: ABAZ39_20125, ABAZ39_28090.
- 3-Oxoadipyl-CoA <=> Succinyl-CoA. Succinyl-CoA + Acetyl-CoA <=> CoA + 3-Oxoadipyl-CoA (R00829, EC 2.3.1.16). Catalysed by acetyl-CoA acyltransferase: ABAZ39_22210.
- Coproporphyrin III <=> Fe-coproporphyrin III. Fe-coproporphyrin III + 2 H+ <=> Coproporphyrin III + Fe2+ (R11329, EC 4.99.1.9). Catalysed by protoporphyrin/coproporphyrin ferrochelatase: hemH.
- L-Formylkynurenine <=> L-Kynurenine. L-Formylkynurenine + H2O <=> Formate + L-Kynurenine (R01959, EC 3.5.1.9). Catalysed by arylformamidase: ABAZ39_02220, ABAZ39_21190.
- L-Galactose <=> L-Galactono-1,4-lactone. L-Galactose + NAD+ <=> L-Galactono-1,4-lactone + NADH + H+ (R07675, EC 1.1.1.122). Catalysed by D-threo-aldose 1-dehydrogenase: ABAZ39_23185.
- Oxaloacetate <=> L-Aspartate. L-Aspartate + 2-Oxoglutarate <=> Oxaloacetate + L-Glutamate (R00355, EC 2.6.1.1). Catalysed by aspartate aminotransferase: ABAZ39_11465.
- CO2 <=> Formylmethanofuran. Formylmethanofuran + 2 Oxidized ferredoxin + H2O <=> Methanofuran + 2 Reduced ferredoxin + CO2 + 2 H+ (R03015, EC 1.2.7.12). Catalysed by formylmethanofuran dehydrogenase subunit A: ABAZ39_25440; formylmethanofuran dehydrogenase subunit B: ABAZ39_25445; formylmethanofuran dehydrogenase subunit C: ABAZ39_25430.
- Formylmethanofuran <=> 5-Formyl-5,6,7,8-tetrahydromethanopterin. Formylmethanofuran + 5,6,7,8-Tetrahydromethanopterin <=> Methanofuran + 5-Formyl-5,6,7,8-tetrahydromethanopterin (R03390, EC 2.3.1.101). Catalysed by formylmethanofuran--tetrahydromethanopterin N-formyltransferase: ABAZ39_25435.

This pathway is Metabolic pathways - Azospirillum brasilense Az39.
KEGG pathway abq01100
